SRR9206081.asm1 (Gibbons-Lab/2021_microbiome_course_data): Glycerophospholipid metabolism
Organism: an organism or community that the file does not name
110 reactions and 21 genes.
The model file names no subsystems; reactions are grouped by the subsystem or pathway that their identifiers have in BiGG, VMH, KEGG or MetaCyc, so a group may be only a fragment of its pathway.

1. 2-acyl-glycerophospho-ethanolamine acyltransferase (n-C14:0) (2AGPEAT140)
   2-Acyl-sn-glycero-3-phosphoethanolamine (n-C14:0) + ATP + Tetradecanoate (n-C14:0) -> AMP + Phosphatidylethanolamine (ditetradecanoyl, n-C14:0) + Diphosphate  (cytosol)
   Genes: k141_33_17 or k141_42_43
   MetaNetX MNXR94758

2. 2-acyl-glycerophospho-ethanolamine acyltransferase (n-C16:0) (2AGPEAT160), EC 2.3.1.40
   2-Acyl-sn-glycero-3-phosphoethanolamine (n-C16:0) + ATP + Hexadecanoate (n-C16:0) -> AMP + Phosphatidylethanolamine (dihexadecanoyl, n-C16:0) + Diphosphate  (cytosol)
   Genes: k141_33_17 or k141_42_43
   MetaNetX MNXR94760

3. 2-acyl-glycerophospho-ethanolamine acyltransferase (n-C18:0) (2AGPEAT180), EC 2.3.1.40
   2-Acyl-sn-glycero-3-phosphoethanolamine (n-C18:0) + ATP + Octadecanoate (n-C18:0) -> AMP + Phosphatidylethanolamine (dioctadecanoyl, n-C18:0) + Diphosphate  (cytosol)
   Genes: k141_33_17 or k141_42_43
   MetaNetX MNXR94762

4. 2-acyl-glycerophospho-ethanolamine acyltransferase (n-C18:1) (2AGPEAT181)
   2-Acyl-sn-glycero-3-phosphoethanolamine (n-C18:1) + ATP + Octadecenoate (n-C18:1) -> AMP + Phosphatidylethanolamine (dioctadec-11-enoyl, n-C18:1) + Diphosphate  (cytosol)
   Genes: k141_33_17 or k141_42_43
   MetaNetX MNXR94763

5. 2-acyl-glycerophospho-glycerol acyltransferase (n-C18:1) (2AGPGAT181)
   2-Acyl-sn-glycero-3-phosphoglycerol (n-C18:1) + ATP + Octadecenoate (n-C18:1) -> AMP + Phosphatidylglycerol (dioctadec-11-enoyl, n-C18:1) + Diphosphate  (cytosol)
   Genes: k141_33_17 or k141_42_43
   MetaNetX MNXR94777

6. Acyl-(acyl carrier protein):phosphate acyltransferase (C12:0) (ACPPAT120)
   Dodecanoyl-ACP (n-C12:0ACP) + H+ + Phosphate -> Acyl carrier protein + Dodecanoly-phosphate (n-C12:0)  (cytosol)
   Genes: k141_142_59
   MetaNetX MNXR95395

7. Acylphosphatase (C12:0) (APH120)
   Dodecanoly-phosphate (n-C12:0) + H2O -> Dodecanoate (n-C12:0) + 2 H+ + Phosphate  (cytosol)
   MetaNetX MNXR95876

8. 2-acyl-glycerophospho-ethanolamine acyltransferase (n-C12:0) (2AGPEAT120)
   2-Acyl-sn-glycero-3-phosphoethanolamine (n-C12:0) + ATP + Dodecanoate (n-C12:0) -> AMP + Phosphatidylethanolamine (didodecanoyl, n-C12:0) + Diphosphate  (cytosol)
   Genes: k141_33_17 or k141_42_43
   MetaNetX MNXR94757

9. 2-acyl-glycerophospho-glycerol acyltransferase (n-C12:0) (2AGPGAT120)
   2-Acyl-sn-glycero-3-phosphoglycerol (n-C12:0) + ATP + Dodecanoate (n-C12:0) -> AMP + Phosphatidylglycerol (didodecanoyl, n-C12:0) + Diphosphate  (cytosol)
   Genes: k141_33_17 or k141_42_43
   MetaNetX MNXR94771

10. Acyl-(acyl carrier protein):phosphate acyltransferase (C14:1) (ACPPAT141)
   H+ + Phosphate + Cis-tetradec-7-enoyl-[acyl-carrier protein] (n-C14:1) -> Acyl carrier protein + Tetradecanoyl-phosphate (n-C14:1)  (cytosol)
   Genes: k141_142_59
   MetaNetX MNXR95397

11. Acylphosphatase (C14:1) (APH141)
   H2O + Tetradecanoyl-phosphate (n-C14:1) -> 2 H+ + Phosphate + Tetradecenoate (n-C14:1)  (cytosol)
   MetaNetX MNXR95878

12. 2-acyl-glycerophospho-ethanolamine acyltransferase (n-C14:1) (2AGPEAT141)
   2-Acyl-sn-glycero-3-phosphoethanolamine (n-C14:1) + ATP + Tetradecenoate (n-C14:1) -> AMP + Phosphatidylethanolamine (ditetradec-7-enoyl, n-C14:1) + Diphosphate  (cytosol)
   Genes: k141_33_17 or k141_42_43
   MetaNetX MNXR94759

13. 2-acyl-glycerophospho-glycerol acyltransferase (n-C14:1) (2AGPGAT141)
   2-Acyl-sn-glycero-3-phosphoglycerol (n-C14:1) + ATP + Tetradecenoate (n-C14:1) -> AMP + Phosphatidylglycerol (ditetradec-7-enoyl, n-C14:1) + Diphosphate  (cytosol)
   Genes: k141_33_17 or k141_42_43
   MetaNetX MNXR94773

14. Acyl-(acyl carrier protein):phosphate acyltransferase (C16:1) (ACPPAT161)
   H+ + Cis-hexadec-9-enoyl-[acyl-carrier protein] (n-C16:1) + Phosphate -> Acyl carrier protein + Hexadecanoyl-phosphate (n-C16:1)  (cytosol)
   Genes: k141_142_59
   MetaNetX MNXR95399

15. Acylphosphatase (C16:1) (APH161)
   H2O + Hexadecanoyl-phosphate (n-C16:1) -> 2 H+ + Hexadecenoate (n-C16:1) + Phosphate  (cytosol)
   MetaNetX MNXR95880

16. 2-acyl-glycerophospho-ethanolamine acyltransferase (n-C16:1) (2AGPEAT161)
   2-Acyl-sn-glycero-3-phosphoethanolamine (n-C16:1) + ATP + Hexadecenoate (n-C16:1) -> AMP + Phosphatidylethanolamine (dihexadec-9enoyl, n-C16:1) + Diphosphate  (cytosol)
   Genes: k141_33_17 or k141_42_43
   MetaNetX MNXR94761

17. 2-acyl-glycerophospho-glycerol acyltransferase (n-C16:1) (2AGPGAT161)
   2-Acyl-sn-glycero-3-phosphoglycerol (n-C16:1) + ATP + Hexadecenoate (n-C16:1) -> AMP + Phosphatidylglycerol (dihexadec-9-enoyl, n-C16:1) + Diphosphate  (cytosol)
   Genes: k141_33_17 or k141_42_43
   MetaNetX MNXR94775

18. Glycerol 3 phosphate dehydrogenase  NAD (G3PD1ir), EC 1.1.1.8, 1.1.1.94
   Dihydroxyacetone phosphate + H+ + Nicotinamide adenine dinucleotide - reduced <-> Glycerol 3-phosphate + Nicotinamide adenine dinucleotide  (cytosol)
   Genes: k141_133_240
   Rhea 11092, 11093; KEGG R00842; MetaNetX MNXR99876

19. Glycerol-3-phosphate acyltransferase (C12:0) (G3PAT120), EC 2.3.1.15
   Dodecanoyl-ACP (n-C12:0ACP) + Glycerol 3-phosphate -> 1-dodecanoyl-sn-glycerol 3-phosphate + Acyl carrier protein  (cytosol)
   Genes: k141_142_59
   MetaNetX MNXR99854

20. 1-tetradecanoyl-sn-glycerol 3-phosphate O-acyltransferase (n-C12:0) (AGPAT120), EC 2.3.1.51
   1-dodecanoyl-sn-glycerol 3-phosphate + Dodecanoyl-ACP (n-C12:0ACP) -> Acyl carrier protein + 1,2-didodecanoyl-sn-glycerol 3-phosphate  (cytosol)
   Genes: k141_131_37 or k141_6_15
   MetaNetX MNXR95558

21. CDP-diacylglycerol synthetase (n-C12:0) (DASYN120), EC 2.7.7.41
   CTP + H+ + 1,2-didodecanoyl-sn-glycerol 3-phosphate -> CDP-1,2-didodecanoylglycerol + Diphosphate  (cytosol)
   Genes: k141_112_34 or k141_6_16
   MetaNetX MNXR97154

22. Phosphatidylglycerol synthase (n-C12:0) (PGSA120), EC 2.7.8.5
   CDP-1,2-didodecanoylglycerol + Glycerol 3-phosphate -> CMP + H+ + Phosphatidylglycerophosphate (didodecanoyl, n-C12:0)  (cytosol)
   Genes: k141_15_128
   MetaNetX MNXR102589

23. Phosphatidylglycerol phosphate phosphatase (n-C14:0) (PGPP120), EC 3.1.3.27
   H2O + Phosphatidylglycerophosphate (didodecanoyl, n-C12:0) -> Phosphatidylglycerol (didodecanoyl, n-C12:0) + Phosphate  (cytosol)
   Genes: k141_132_56 or k141_25_9
   MetaNetX MNXR102560

24. Phosphatidylserine syntase (n-C12:0) (PSSA120), EC 2.7.8.8
   CDP-1,2-didodecanoylglycerol + L-Serine -> CMP + H+ + Phosphatidylserine (didodecanoyl, n-C12:0)  (cytosol)
   Genes: k141_15_74
   MetaNetX MNXR103266

25. Phosphatidylserine decarboxylase (n-C12:0) (PSD120), EC 4.1.1.65
   H+ + Phosphatidylserine (didodecanoyl, n-C12:0) -> CO2 + Phosphatidylethanolamine (didodecanoyl, n-C12:0)  (cytosol)
   Genes: k141_15_73
   MetaNetX MNXR103229

26. Phosphatidate phosphatase (n-C12:0) (PAPA120)
   H2O + 1,2-didodecanoyl-sn-glycerol 3-phosphate -> 1,2-Diacyl-sn-glycerol (didodecanoyl, n-C12:0) + Phosphate  (cytosol)
   Genes: k141_25_9
   MetaNetX MNXR102347

27. Diacylglycerol kinase (n-C12:0) (DAGK120)
   1,2-Diacyl-sn-glycerol (didodecanoyl, n-C12:0) + ATP -> ADP + H+ + 1,2-didodecanoyl-sn-glycerol 3-phosphate  (cytosol)
   MetaNetX MNXR97091

28. Glycerol-3-phosphate acyltransferase (C14:1) (G3PAT141), EC 2.3.1.15
   Glycerol 3-phosphate + Cis-tetradec-7-enoyl-[acyl-carrier protein] (n-C14:1) -> 1-tetradec-7-enoyl-sn-glycerol 3-phosphate + Acyl carrier protein  (cytosol)
   Genes: k141_142_59
   MetaNetX MNXR99856

29. 1-tetradec-7-enoyl-sn-glycerol 3-phosphate O-acyltransferase (n-C14:1) (AGPAT141), EC 2.3.1.51
   1-tetradec-7-enoyl-sn-glycerol 3-phosphate + Cis-tetradec-7-enoyl-[acyl-carrier protein] (n-C14:1) -> Acyl carrier protein + 1,2-ditetradec-7-enoyl-sn-glycerol 3-phosphate  (cytosol)
   Genes: k141_131_37
   MetaNetX MNXR95560

30. CDP-diacylglycerol synthetase (n-C14:1) (DASYN141), EC 2.7.7.41
   CTP + H+ + 1,2-ditetradec-7-enoyl-sn-glycerol 3-phosphate -> CDP-1,2-ditetradec-7-enoylglycerol + Diphosphate  (cytosol)
   Genes: k141_112_34 or k141_6_16
   MetaNetX MNXR97156

31. Phosphatidylglycerol synthase (n-C14:1) (PGSA141)
   CDP-1,2-ditetradec-7-enoylglycerol + Glycerol 3-phosphate -> CMP + H+ + Phosphatidylglycerophosphate (ditetradec-7-enoyl, n-C14:1)  (cytosol)
   Genes: k141_15_128
   MetaNetX MNXR102591

32. Phosphatidylglycerol phosphate phosphatase (n-C14:1) (PGPP141)
   H2O + Phosphatidylglycerophosphate (ditetradec-7-enoyl, n-C14:1) -> Phosphatidylglycerol (ditetradec-7-enoyl, n-C14:1) + Phosphate  (cytosol)
   Genes: k141_132_56 or k141_25_9
   MetaNetX MNXR102562

33. Phosphatidylserine syntase (n-C14:1) (PSSA141)
   CDP-1,2-ditetradec-7-enoylglycerol + L-Serine -> CMP + H+ + Phosphatidylserine (ditetradec-7-enoyl, n-C14:1)  (cytosol)
   Genes: k141_15_74
   MetaNetX MNXR103268

34. Phosphatidylserine decarboxylase (n-C14:1) (PSD141)
   H+ + Phosphatidylserine (ditetradec-7-enoyl, n-C14:1) -> CO2 + Phosphatidylethanolamine (ditetradec-7-enoyl, n-C14:1)  (cytosol)
   Genes: k141_15_73
   MetaNetX MNXR103231

35. Phosphatidate phosphatase (n-C14:1) (PAPA141)
   H2O + 1,2-ditetradec-7-enoyl-sn-glycerol 3-phosphate -> 1,2-Diacyl-sn-glycerol (ditetradec-7-enoyl, n-C14:1) + Phosphate  (cytosol)
   Genes: k141_25_9
   MetaNetX MNXR102349

36. Diacylglycerol kinase (n-C14:1) (DAGK141)
   1,2-Diacyl-sn-glycerol (ditetradec-7-enoyl, n-C14:1) + ATP -> ADP + H+ + 1,2-ditetradec-7-enoyl-sn-glycerol 3-phosphate  (cytosol)
   MetaNetX MNXR97093

37. Glycerol-3-phosphate acyltransferase (C16:1) (G3PAT161), EC 2.3.1.15
   Glycerol 3-phosphate + Cis-hexadec-9-enoyl-[acyl-carrier protein] (n-C16:1) -> 1-hexadec-9-enoyl-sn-glycerol 3-phosphate + Acyl carrier protein  (cytosol)
   Genes: k141_142_59
   MetaNetX MNXR99859

38. 1-hexadec-7-enoyl-sn-glycerol 3-phosphate O-acyltransferase (n-C16:1) (AGPAT161), EC 2.3.1.51
   1-hexadec-9-enoyl-sn-glycerol 3-phosphate + Cis-hexadec-9-enoyl-[acyl-carrier protein] (n-C16:1) -> Acyl carrier protein + 1,2-dihexadec-9-enoyl-sn-glycerol 3-phosphate  (cytosol)
   Genes: k141_131_37 or k141_6_15
   MetaNetX MNXR95564

39. CDP-diacylglycerol synthetase (n-C16:1) (DASYN161), EC 2.7.7.41
   CTP + H+ + 1,2-dihexadec-9-enoyl-sn-glycerol 3-phosphate -> CDP-1,2-dihexadec-9-enoylglycerol + Diphosphate  (cytosol)
   Genes: k141_112_34 or k141_6_16
   MetaNetX MNXR97159

40. Phosphatidylglycerol synthase (n-C16:1) (PGSA161), EC 2.7.8.5
   CDP-1,2-dihexadec-9-enoylglycerol + Glycerol 3-phosphate -> CMP + H+ + Phosphatidylglycerophosphate (dihexadec-9-enoyl, n-C16:1)  (cytosol)
   Genes: k141_15_128
   MetaNetX MNXR102594

41. Phosphatidylglycerol phosphate phosphatase (n-C16:1) (PGPP161), EC 3.1.3.27
   H2O + Phosphatidylglycerophosphate (dihexadec-9-enoyl, n-C16:1) -> Phosphatidylglycerol (dihexadec-9-enoyl, n-C16:1) + Phosphate  (cytosol)
   Genes: k141_132_56 or k141_25_9
   MetaNetX MNXR102565

42. Phosphatidylserine syntase (n-C16:1) (PSSA161), EC 2.7.8.8
   CDP-1,2-dihexadec-9-enoylglycerol + L-Serine -> CMP + H+ + Phosphatidylserine (dihexadec-9-enoyl, n-C16:1)  (cytosol)
   Genes: k141_15_74
   MetaNetX MNXR103270

43. Phosphatidylserine decarboxylase (n-C16:1) (PSD161), EC 4.1.1.65
   H+ + Phosphatidylserine (dihexadec-9-enoyl, n-C16:1) -> CO2 + Phosphatidylethanolamine (dihexadec-9enoyl, n-C16:1)  (cytosol)
   Genes: k141_15_73
   MetaNetX MNXR103233

44. Phosphatidate phosphatase (n-C16:1) (PAPA161)
   H2O + 1,2-dihexadec-9-enoyl-sn-glycerol 3-phosphate -> 1,2-Diacyl-sn-glycerol (dihexadec-9-enoyl, n-C16:1) + Phosphate  (cytosol)
   Genes: k141_25_9
   MetaNetX MNXR102353

45. Diacylglycerol kinase (n-C16:1) (DAGK161)
   1,2-Diacyl-sn-glycerol (dihexadec-9-enoyl, n-C16:1) + ATP -> ADP + H+ + 1,2-dihexadec-9-enoyl-sn-glycerol 3-phosphate  (cytosol)
   MetaNetX MNXR97097

46. Phosphatidylglycerol synthase (n-C14:0) (PGSA140)
   CDP-1,2-ditetradecanoylglycerol + Glycerol 3-phosphate -> CMP + H+ + Phosphatidylglycerophosphate (ditetradecanoyl, n-C14:0)  (cytosol)
   Genes: k141_15_128
   MetaNetX MNXR102590

47. Phosphatidylglycerol phosphate phosphatase (n-C14:0) (PGPP140)
   H2O + Phosphatidylglycerophosphate (ditetradecanoyl, n-C14:0) -> Phosphatidylglycerol (ditetradecanoyl, n-C14:0) + Phosphate  (cytosol)
   Genes: k141_132_56 or k141_25_9
   MetaNetX MNXR102561

48. Phosphatidylglycerol synthase (n-C16:0) (PGSA160), EC 2.7.8.5
   CDP-1,2-dihexadecanoylglycerol + Glycerol 3-phosphate -> CMP + H+ + Phosphatidylglycerophosphate (dihexadecanoyl, n-C16:0)  (cytosol)
   Genes: k141_132_58 or k141_15_128
   MetaNetX MNXR102592

49. Phosphatidylglycerol phosphate phosphatase (n-C16:0) (PGPP160), EC 3.1.3.27
   H2O + Phosphatidylglycerophosphate (dihexadecanoyl, n-C16:0) -> Phosphatidylglycerol (dihexadecanoyl, n-C16:0) + Phosphate  (cytosol)
   Genes: k141_132_56 or k141_25_9
   MetaNetX MNXR102563

50. Cardiolipin synthase (n-C16:0) (CLPNS160)
   2 Phosphatidylglycerol (dihexadecanoyl, n-C16:0) <-> Cardiolipin (tetrahexadecanoyl, n-C16:0) + Glycerol  (cytosol)
   Genes: k141_112_6
   MetaNetX MNXR96784

51. Phosphatidylglycerol synthase (n-C18:0) (PGSA180), EC 2.7.8.5
   CDP-1,2-dioctadecanoylglycerol + Glycerol 3-phosphate -> CMP + H+ + Phosphatidylglycerophosphate (dioctadecanoyl, n-C18:0)  (cytosol)
   Genes: k141_15_128
   MetaNetX MNXR102595

52. Phosphatidylglycerol phosphate phosphatase (n-C18:0) (PGPP180), EC 3.1.3.27
   H2O + Phosphatidylglycerophosphate (dioctadecanoyl, n-C18:0) -> Phosphatidylglycerol (dioctadecanoyl, n-C18:0) + Phosphate  (cytosol)
   Genes: k141_132_56 or k141_25_9
   MetaNetX MNXR102566

53. Phosphatidylglycerol synthase (n-C18:1) (PGSA181), EC 2.7.8.5
   CDP-1,2-dioctadec-11-enoylglycerol + Glycerol 3-phosphate -> CMP + H+ + Phosphatidylglycerophosphate (dioctadec-11-enoyl, n-C18:1)  (cytosol)
   Genes: k141_15_128
   MetaNetX MNXR102596

54. Phosphatidylglycerol phosphate phosphatase (n-C18:1) (PGPP181), EC 3.1.3.27
   H2O + Phosphatidylglycerophosphate (dioctadec-11-enoyl, n-C18:1) -> Phosphatidylglycerol (dioctadec-11-enoyl, n-C18:1) + Phosphate  (cytosol)
   Genes: k141_132_56 or k141_25_9
   MetaNetX MNXR102567

55. Glycerophosphodiester phosphodiesterase (Glycerophosphoglycerol) (GPDDA4), EC 3.1.4.46
   Glycerophosphoglycerol + H2O -> Glycerol 3-phosphate + Glycerol + H+  (cytosol)
   Genes: k141_127_3 or k141_87_13 or k141_87_14
   MetaNetX MNXR100413

56. Lysophospholipase L2 (2-acylglycerophosphoethanolamine, n-C12:0) (LPLIPAL2E120)
   2-Acyl-sn-glycero-3-phosphoethanolamine (n-C12:0) + H2O -> Dodecanoate (n-C12:0) + Sn-Glycero-3-phosphoethanolamine + H+  (cytosol)
   MetaNetX MNXR101183

57. Glycerophosphodiester phosphodiesterase (Glycerophosphoethanolamine) (GPDDA2), EC 3.1.4.2, 3.1.4.46
   Sn-Glycero-3-phosphoethanolamine + H2O -> Ethanolamine + Glycerol 3-phosphate + H+  (cytosol)
   Genes: k141_127_3 or k141_87_101 or k141_87_13 or k141_87_14
   Rhea 29319, 29320; KEGG R01470; MetaNetX MNXR100411

58. Lysophospholipase L2 (2-acylglycerophosphoethanolamine, n-C14:1) (LPLIPAL2E141)
   2-Acyl-sn-glycero-3-phosphoethanolamine (n-C14:1) + H2O -> Sn-Glycero-3-phosphoethanolamine + H+ + Tetradecenoate (n-C14:1)  (cytosol)
   MetaNetX MNXR101185

59. Lysophospholipase L2 (2-acylglycerophosphoethanolamine, n-C16:1) (LPLIPAL2E161)
   2-Acyl-sn-glycero-3-phosphoethanolamine (n-C16:1) + H2O -> Sn-Glycero-3-phosphoethanolamine + H+ + Hexadecenoate (n-C16:1)  (cytosol)
   MetaNetX MNXR101187

60. Phosphatidylglycerol phosphate phosphatase (periplasm, n-C14:0) (PGPP120pp), EC 3.1.3.27
   H2O + Phosphatidylglycerophosphate (didodecanoyl, n-C12:0) -> Phosphatidylglycerol (didodecanoyl, n-C12:0) + Phosphate  (periplasm)
   Genes: k141_132_56 or k141_25_9
   MetaNetX MNXR102560

61. Cardiolipin synthase (periplasmic, n-C12:0) (CLPNS120pp)
   2 Phosphatidylglycerol (didodecanoyl, n-C12:0) <-> Cardiolipin (tetradodecanoyl, n-C12:0) + Glycerol  (periplasm)
   Genes: k141_111_27 or k141_112_6 or k141_133_165
   MetaNetX MNXR96781

62. Cardiolipin hydrolase (periplasm, n-C12:0) (CLPNH120pp)
   Cardiolipin (tetradodecanoyl, n-C12:0) + H2O -> H+ + 1,2-didodecanoyl-sn-glycerol 3-phosphate + Phosphatidylglycerol (didodecanoyl, n-C12:0)  (periplasm)
   MetaNetX MNXR96774

63. Phosphatidate phosphatase (periplasmic, n-C12:0) (PAPA120pp)
   H2O + 1,2-didodecanoyl-sn-glycerol 3-phosphate -> 1,2-Diacyl-sn-glycerol (didodecanoyl, n-C12:0) + Phosphate  (periplasm)
   Genes: k141_25_9
   MetaNetX MNXR102347

64. Phospholipase A1 (phosphatidylglycerol, n-C12:0) (periplasm) (PLIPA1G120pp)
   H2O + Phosphatidylglycerol (didodecanoyl, n-C12:0) -> 2-Acyl-sn-glycero-3-phosphoglycerol (n-C12:0) + Dodecanoate (n-C12:0) + H+  (periplasm)
   MetaNetX MNXR102981

65. Cardiolipin synthase (periplasmic, n-C14:0) (CLPNS140pp)
   2 Phosphatidylglycerol (ditetradecanoyl, n-C14:0) <-> Cardiolipin (tetratetradecanoyl, n-C14:0) + Glycerol  (periplasm)
   Genes: k141_111_27 or k141_112_6 or k141_133_165
   MetaNetX MNXR96782

66. Cardiolipin hydrolase (periplasm, n-C14:0) (CLPNH140pp)
   Cardiolipin (tetratetradecanoyl, n-C14:0) + H2O -> H+ + 1,2-ditetradecanoyl-sn-glycerol 3-phosphate + Phosphatidylglycerol (ditetradecanoyl, n-C14:0)  (periplasm)
   MetaNetX MNXR96775

67. Phosphatidate phosphatase (periplasmic, n-C14:0) (PAPA140pp)
   H2O + 1,2-ditetradecanoyl-sn-glycerol 3-phosphate -> 1,2-Diacyl-sn-glycerol (ditetradecanoyl, n-C14:0) + Phosphate  (periplasm)
   Genes: k141_25_9
   MetaNetX MNXR102348

68. Cardiolipin synthase (periplasmic, n-C14:1) (CLPNS141pp)
   2 Phosphatidylglycerol (ditetradec-7-enoyl, n-C14:1) <-> Cardiolipin (tetratetradec-7-enoyl, n-C14:1) + Glycerol  (periplasm)
   Genes: k141_111_27 or k141_112_6 or k141_133_165
   MetaNetX MNXR96783

69. Cardiolipin hydrolase (periplasm, n-C14:1) (CLPNH141pp)
   Cardiolipin (tetratetradec-7-enoyl, n-C14:1) + H2O -> H+ + 1,2-ditetradec-7-enoyl-sn-glycerol 3-phosphate + Phosphatidylglycerol (ditetradec-7-enoyl, n-C14:1)  (periplasm)
   MetaNetX MNXR96776

70. Phosphatidate phosphatase (periplasmic, n-C14:1) (PAPA141pp)
   H2O + 1,2-ditetradec-7-enoyl-sn-glycerol 3-phosphate -> 1,2-Diacyl-sn-glycerol (ditetradec-7-enoyl, n-C14:1) + Phosphate  (periplasm)
   Genes: k141_25_9
   MetaNetX MNXR102349

71. Phospholipase A1 (phosphatidylglycerol, n-C14:1) (periplasm) (PLIPA1G141pp)
   H2O + Phosphatidylglycerol (ditetradec-7-enoyl, n-C14:1) -> 2-Acyl-sn-glycero-3-phosphoglycerol (n-C14:1) + H+ + Tetradecenoate (n-C14:1)  (periplasm)
   MetaNetX MNXR102983

72. Cardiolipin synthase (periplasmic, n-C16:0) (CLPNS160pp)
   2 Phosphatidylglycerol (dihexadecanoyl, n-C16:0) <-> Cardiolipin (tetrahexadecanoyl, n-C16:0) + Glycerol  (periplasm)
   Genes: k141_111_27 or k141_112_6 or k141_133_165
   MetaNetX MNXR96784

73. Cardiolipin hydrolase (periplasm, n-C16:0) (CLPNH160pp)
   Cardiolipin (tetrahexadecanoyl, n-C16:0) + H2O -> H+ + 1,2-dihexadecanoyl-sn-glycerol 3-phosphate + Phosphatidylglycerol (dihexadecanoyl, n-C16:0)  (periplasm)
   MetaNetX MNXR96777

74. Phosphatidate phosphatase (periplasmic, n-C16:0) (PAPA160pp), EC 3.1.3.4
   H2O + 1,2-dihexadecanoyl-sn-glycerol 3-phosphate -> 1,2-Diacyl-sn-glycerol (dihexadecanoyl, n-C16:0) + Phosphate  (periplasm)
   Genes: k141_25_9
   MetaNetX MNXR102350

75. Cardiolipin synthase (periplasmic, n-C16:1) (CLPNS161pp)
   2 Phosphatidylglycerol (dihexadec-9-enoyl, n-C16:1) <-> Cardiolipin (tetrahexadec-9-enoyl, n-C16:1) + Glycerol  (periplasm)
   Genes: k141_111_27 or k141_112_6 or k141_133_165
   MetaNetX MNXR96786

76. Cardiolipin hydrolase (periplasm, n-C16:1) (CLPNH161pp)
   Cardiolipin (tetrahexadec-9-enoyl, n-C16:1) + H2O -> H+ + 1,2-dihexadec-9-enoyl-sn-glycerol 3-phosphate + Phosphatidylglycerol (dihexadec-9-enoyl, n-C16:1)  (periplasm)
   MetaNetX MNXR96778

77. Phosphatidate phosphatase (periplasmic, n-C16:1) (PAPA161pp)
   H2O + 1,2-dihexadec-9-enoyl-sn-glycerol 3-phosphate -> 1,2-Diacyl-sn-glycerol (dihexadec-9-enoyl, n-C16:1) + Phosphate  (periplasm)
   Genes: k141_25_9
   MetaNetX MNXR102353

78. Phospholipase A1 (phosphatidylglycerol, n-C16:1) (periplasm) (PLIPA1G161pp)
   H2O + Phosphatidylglycerol (dihexadec-9-enoyl, n-C16:1) -> 2-Acyl-sn-glycero-3-phosphoglycerol (n-C16:1) + H+ + Hexadecenoate (n-C16:1)  (periplasm)
   MetaNetX MNXR102985

79. Cardiolipin synthase (periplasmic, n-C18:0) (CLPNS180pp)
   2 Phosphatidylglycerol (dioctadecanoyl, n-C18:0) <-> Cardiolipin (tetraoctadecanoyl, n-C18:0) + Glycerol  (periplasm)
   Genes: k141_111_27 or k141_112_6 or k141_133_165
   MetaNetX MNXR96787

80. Cardiolipin hydrolase (periplasm, n-C18:0) (CLPNH180pp)
   Cardiolipin (tetraoctadecanoyl, n-C18:0) + H2O -> H+ + 1,2-dioctadecanoyl-sn-glycerol 3-phosphate + Phosphatidylglycerol (dioctadecanoyl, n-C18:0)  (periplasm)
   MetaNetX MNXR96779

81. Phosphatidate phosphatase (periplasmic, n-C18:0) (PAPA180pp)
   H2O + 1,2-dioctadecanoyl-sn-glycerol 3-phosphate -> 1,2-Diacyl-sn-glycerol (dioctadecanoyl, n-C18:0) + Phosphate  (periplasm)
   Genes: k141_25_9
   MetaNetX MNXR102354

82. Cardiolipin synthase (periplasmic, n-C18:1) (CLPNS181pp)
   2 Phosphatidylglycerol (dioctadec-11-enoyl, n-C18:1) <-> Cardiolipin (tetraoctadec-11-enoyl, n-C18:1) + Glycerol  (periplasm)
   Genes: k141_111_27 or k141_112_6 or k141_133_165
   MetaNetX MNXR96788

83. Cardiolipin hydrolase (periplasm, n-C18:1) (CLPNH181pp)
   Cardiolipin (tetraoctadec-11-enoyl, n-C18:1) + H2O -> H+ + 1,2-dioctadec-11-enoyl-sn-glycerol 3-phosphate + Phosphatidylglycerol (dioctadec-11-enoyl, n-C18:1)  (periplasm)
   MetaNetX MNXR96780

84. Phosphatidate phosphatase (periplasmic, n-C18:1) (PAPA181pp)
   H2O + 1,2-dioctadec-11-enoyl-sn-glycerol 3-phosphate -> 1,2-Diacyl-sn-glycerol (dioctadec-11-enoyl, n-C18:1) + Phosphate  (periplasm)
   Genes: k141_25_9
   MetaNetX MNXR102356

85. Phospholipase A1  phosphatidylglycerol  n C181   periplasm (PLIPA1G181d11pp)
   H2O + Phosphatidylglycerol (dioctadec-11-enoyl, n-C18:1) -> 2-Acyl-sn-glycero-3-phosphoglycerol (n-C18:1) + H+ + Vaccenic acid  (periplasm)

86. Phosphatidylglycerol phosphate phosphatase (periplasm, n-C14:0) (PGPP140pp)
   H2O + Phosphatidylglycerophosphate (ditetradecanoyl, n-C14:0) -> Phosphatidylglycerol (ditetradecanoyl, n-C14:0) + Phosphate  (periplasm)
   Genes: k141_132_56 or k141_25_9
   MetaNetX MNXR102561

87. Phosphatidylglycerol phosphate phosphatase (periplasm, n-C14:1) (PGPP141pp)
   H2O + Phosphatidylglycerophosphate (ditetradec-7-enoyl, n-C14:1) -> Phosphatidylglycerol (ditetradec-7-enoyl, n-C14:1) + Phosphate  (periplasm)
   Genes: k141_132_56 or k141_25_9
   MetaNetX MNXR102562

88. Phosphatidylglycerol phosphate phosphatase (periplasm, n-C16:0) (PGPP160pp), EC 3.1.3.27
   H2O + Phosphatidylglycerophosphate (dihexadecanoyl, n-C16:0) -> Phosphatidylglycerol (dihexadecanoyl, n-C16:0) + Phosphate  (periplasm)
   Genes: k141_132_56 or k141_25_9
   MetaNetX MNXR102563

89. Phosphatidylglycerol phosphate phosphatase (periplasm, n-C16:1) (PGPP161pp), EC 3.1.3.27
   H2O + Phosphatidylglycerophosphate (dihexadec-9-enoyl, n-C16:1) -> Phosphatidylglycerol (dihexadec-9-enoyl, n-C16:1) + Phosphate  (periplasm)
   Genes: k141_132_56 or k141_25_9
   MetaNetX MNXR102565

90. Phosphatidylglycerol phosphate phosphatase (periplasm, n-C18:0) (PGPP180pp), EC 3.1.3.27
   H2O + Phosphatidylglycerophosphate (dioctadecanoyl, n-C18:0) -> Phosphatidylglycerol (dioctadecanoyl, n-C18:0) + Phosphate  (periplasm)
   Genes: k141_132_56 or k141_25_9
   MetaNetX MNXR102566

91. Phosphatidylglycerol phosphate phosphatase (periplasm, n-C18:1) (PGPP181pp), EC 3.1.3.27
   H2O + Phosphatidylglycerophosphate (dioctadec-11-enoyl, n-C18:1) -> Phosphatidylglycerol (dioctadec-11-enoyl, n-C18:1) + Phosphate  (periplasm)
   Genes: k141_132_56 or k141_25_9
   MetaNetX MNXR102567

92. Phospholipase A1 (phosphatidylethanolamine, n-C12:0) (periplasm) (PLIPA1E120pp)
   H2O + Phosphatidylethanolamine (didodecanoyl, n-C12:0) -> 2-Acyl-sn-glycero-3-phosphoethanolamine (n-C12:0) + Dodecanoate (n-C12:0) + H+  (periplasm)
   MetaNetX MNXR102974

93. Phospholipase A1 (phosphatidylethanolamine, n-C14:0) (periplasm) (PLIPA1E140pp)
   H2O + Phosphatidylethanolamine (ditetradecanoyl, n-C14:0) -> 2-Acyl-sn-glycero-3-phosphoethanolamine (n-C14:0) + H+ + Tetradecanoate (n-C14:0)  (periplasm)
   MetaNetX MNXR102975

94. Phospholipase A1 (phosphatidylethanolamine, n-C14:1) (periplasm) (PLIPA1E141pp)
   H2O + Phosphatidylethanolamine (ditetradec-7-enoyl, n-C14:1) -> 2-Acyl-sn-glycero-3-phosphoethanolamine (n-C14:1) + H+ + Tetradecenoate (n-C14:1)  (periplasm)
   MetaNetX MNXR102976

95. Phospholipase A1 (phosphatidylethanolamine, n-C16:0) (periplasm) (PLIPA1E160pp), EC 3.1.1.32
   H2O + Phosphatidylethanolamine (dihexadecanoyl, n-C16:0) -> 2-Acyl-sn-glycero-3-phosphoethanolamine (n-C16:0) + H+ + Hexadecanoate (n-C16:0)  (periplasm)
   MetaNetX MNXR102977

96. Phospholipase A1 (phosphatidylethanolamine, n-C16:1) (periplasm) (PLIPA1E161pp)
   H2O + Phosphatidylethanolamine (dihexadec-9enoyl, n-C16:1) -> 2-Acyl-sn-glycero-3-phosphoethanolamine (n-C16:1) + H+ + Hexadecenoate (n-C16:1)  (periplasm)
   MetaNetX MNXR102978

97. Phospholipase A1 (phosphatidylethanolamine, n-C18:0) (periplasm) (PLIPA1E180pp), EC 3.1.1.32
   H2O + Phosphatidylethanolamine (dioctadecanoyl, n-C18:0) -> 2-Acyl-sn-glycero-3-phosphoethanolamine (n-C18:0) + H+ + Octadecanoate (n-C18:0)  (periplasm)
   MetaNetX MNXR102979

98. Phospholipase A1 (phosphatidylethanolamine, n-C18:1) (periplasm) (PLIPA1E181pp)
   H2O + Phosphatidylethanolamine (dioctadec-11-enoyl, n-C18:1) -> 2-Acyl-sn-glycero-3-phosphoethanolamine (n-C18:1) + H+ + Octadecenoate (n-C18:1)  (periplasm)
   MetaNetX MNXR102980

99. Diacylglycerol kinase (n-C14:0) (DAGK140)
   1,2-Diacyl-sn-glycerol (ditetradecanoyl, n-C14:0) + ATP -> ADP + H+ + 1,2-ditetradecanoyl-sn-glycerol 3-phosphate  (cytosol)
   MetaNetX MNXR97092

100. CDP-diacylglycerol synthetase (n-C14:0) (DASYN140), EC 2.7.7.41
   CTP + H+ + 1,2-ditetradecanoyl-sn-glycerol 3-phosphate -> CDP-1,2-ditetradecanoylglycerol + Diphosphate  (cytosol)
   Genes: k141_112_34 or k141_6_16
   MetaNetX MNXR97155

101. Phosphatidate phosphatase (n-C14:0) (PAPA140)
   H2O + 1,2-ditetradecanoyl-sn-glycerol 3-phosphate -> 1,2-Diacyl-sn-glycerol (ditetradecanoyl, n-C14:0) + Phosphate  (cytosol)
   Genes: k141_25_9
   MetaNetX MNXR102348

102. Diacylglycerol kinase (n-C16:0) (DAGK160), EC 2.7.1.107
   1,2-Diacyl-sn-glycerol (dihexadecanoyl, n-C16:0) + ATP -> ADP + H+ + 1,2-dihexadecanoyl-sn-glycerol 3-phosphate  (cytosol)
   MetaNetX MNXR97094

103. CDP-diacylglycerol synthetase (n-C16:0) (DASYN160), EC 2.7.7.41
   CTP + H+ + 1,2-dihexadecanoyl-sn-glycerol 3-phosphate -> CDP-1,2-dihexadecanoylglycerol + Diphosphate  (cytosol)
   Genes: k141_112_34 or k141_6_16
   MetaNetX MNXR97157

104. Phosphatidate phosphatase (n-C16:0) (PAPA160), EC 3.1.3.4
   H2O + 1,2-dihexadecanoyl-sn-glycerol 3-phosphate -> 1,2-Diacyl-sn-glycerol (dihexadecanoyl, n-C16:0) + Phosphate  (cytosol)
   Genes: k141_25_9
   MetaNetX MNXR102350

105. Diacylglycerol kinase (n-C18:0) (DAGK180)
   1,2-Diacyl-sn-glycerol (dioctadecanoyl, n-C18:0) + ATP -> ADP + H+ + 1,2-dioctadecanoyl-sn-glycerol 3-phosphate  (cytosol)
   MetaNetX MNXR97098

106. CDP-diacylglycerol synthetase (n-C18:0) (DASYN180), EC 2.7.7.41
   CTP + H+ + 1,2-dioctadecanoyl-sn-glycerol 3-phosphate -> CDP-1,2-dioctadecanoylglycerol + Diphosphate  (cytosol)
   Genes: k141_112_34 or k141_6_16
   MetaNetX MNXR97160

107. Phosphatidate phosphatase (n-C18:0) (PAPA180)
   H2O + 1,2-dioctadecanoyl-sn-glycerol 3-phosphate -> 1,2-Diacyl-sn-glycerol (dioctadecanoyl, n-C18:0) + Phosphate  (cytosol)
   Genes: k141_25_9
   MetaNetX MNXR102354

108. Diacylglycerol kinase (n-C18:1) (DAGK181)
   1,2-Diacyl-sn-glycerol (dioctadec-11-enoyl, n-C18:1) + ATP -> ADP + H+ + 1,2-dioctadec-11-enoyl-sn-glycerol 3-phosphate  (cytosol)
   MetaNetX MNXR97100

109. CDP-diacylglycerol synthetase (n-C18:1) (DASYN181), EC 2.7.7.41
   CTP + H+ + 1,2-dioctadec-11-enoyl-sn-glycerol 3-phosphate -> CDP-1,2-dioctadec-11-enoylglycerol + Diphosphate  (cytosol)
   Genes: k141_112_34 or k141_6_16
   MetaNetX MNXR97161

110. Phosphatidate phosphatase (n-C18:1) (PAPA181)
   H2O + 1,2-dioctadec-11-enoyl-sn-glycerol 3-phosphate -> 1,2-Diacyl-sn-glycerol (dioctadec-11-enoyl, n-C18:1) + Phosphate  (cytosol)
   Genes: k141_25_9
   MetaNetX MNXR102356

Genes: k141_33_17, k141_42_43, k141_142_59, k141_131_37, k141_6_15, k141_111_27, k141_112_6, k141_133_165, k141_112_34, k141_6_16, k141_133_240, k141_127_3, k141_87_101, k141_87_13, k141_87_14, k141_25_9, k141_132_56, k141_15_128, k141_132_58, k141_15_73, k141_15_74